xylitol degradation in an organism or community that the file does not name
Subsystem of GCA_030296915.1 (dienerlab/2026_strain_course), a genome-scale metabolic model of an organism or community that the file does not name. It holds 3 reactions and 2 genes.

- NAD + Xylitol <=> H+ + NADH + D-Lyxulose in the cytosol. Xylitol:NAD+ 2-oxidoreductase (D-xylulose-forming) (EC 1.1.1.9), encoded by AP028031_1_210.
- ATP + D-Lyxulose => H+ + ADP + D-Xylulose5-phosphate in the cytosol. ATP:D-xylulose 5-phosphotransferase (EC 2.7.1.17), encoded by AP028031_1_2413.
- NAD + Xylitol <=> H+ + NADH + L-Lyxulose in the cytosol. xylitol:NAD oxidoreductase (EC 1.1.1.9), encoded by AP028031_1_210.